Exchange/demand reaction in Acinetobacter baumannii NIPH 146
Subsystem of AGORA2 Acinetobacter baumannii NIPH 146, a genome-scale metabolic model of Acinetobacter baumannii NIPH 146, version 2.01. It holds 160 reactions and 105 genes.

1. Demand for ATP, Cytosolic (DM_atp_c_)
   ATP + Water => ADP + proton + hydrogenphosphate  (cytosol)

2. DNA replication (dreplication)
   => DNA replication  (cytosol)
   Genes: F979_RS20835 and F979_RS09440 and F979_RS06035 and F979_RS14890 and F979_RS08680 and F979_RS10475 and (F979_RS0104055 or F979_RS06370) and unknown gene and F979_RS05665 and F979_RS10545 and unknown gene and F979_RS09040 and F979_RS10485 and unknown gene and F979_RS10675 and F979_RS06615 and F979_RS07720 and F979_RS06630 and unknown gene and F979_RS14380 and unknown gene and F979_RS10540 and F979_RS06625

3. Protein biosynthesis (pbiosynthesis)
   => Protein biosynthesis  (cytosol)
   Genes: F979_RS04535 and F979_RS04475 and F979_RS04485 and F979_RS21220 and F979_RS11535 and F979_RS09735 and F979_RS06635 and F979_RS08640 and F979_RS04500 and F979_RS09450 and F979_RS08265 and F979_RS04455 and unknown gene and F979_RS21425 and F979_RS04450 and F979_RS04495 and F979_RS04525 and F979_RS10805 and F979_RS09795 and F979_RS04945 and F979_RS04435 and F979_RS10565 and F979_RS18380 and F979_RS22160 and F979_RS18375 and F979_RS04505 and F979_RS06565 and F979_RS04490 and F979_RS09705 and F979_RS04720 and F979_RS21625 and F979_RS04460 and F979_RS04470 and F979_RS04445 and F979_RS15080 and F979_RS06520 and F979_RS10380 and F979_RS21630 and F979_RS19590 and F979_RS09755 and F979_RS09090 and (F979_RS19980 or F979_RS08785) and F979_RS04410 and F979_RS22450 and F979_RS04425 and F979_RS18825 and F979_RS13005 and F979_RS04930 and F979_RS21360 and F979_RS21345 and F979_RS09365 and F979_RS06825 and F979_RS21365 and F979_RS04415 and F979_RS09085 and F979_RS04440 and F979_RS04480 and F979_RS04420 and F979_RS09760 and F979_RS04515 and F979_RS21620 and F979_RS04510 and F979_RS08260 and F979_RS04520 and F979_RS07425 and F979_RS18385 and F979_RS04530 and F979_RS12605 and F979_RS05155 and F979_RS08255 and F979_RS10800 and F979_RS04400 and F979_RS22455 and F979_RS04725 and unknown gene and F979_RS09730 and F979_RS04465

4. RNA transcription (rtranscription)
   => RNA transcription  (cytosol)
   Genes: F979_RS08270 and F979_RS08515 and F979_RS04405 and F979_RS08275 and unknown gene and F979_RS20485 and F979_RS22310 and F979_RS21295 and unknown genes and F979_RS06640 and F979_RS04935 and F979_RS19670

Boundary reactions, cytosol, leaves the system: 4-Hydroxy-benzyl alcohol; 5-deoxyribose; 5-Methylthio-D-ribose; S-Adenosyl-4-methylthio-2-oxobutanoate; Sodium; Biotin; 5-Deoxyadenosine; [ThiS protein].

Boundary reactions, extracellular space, both ways: 2-Hydroxyphenylacetate; 4-Aminobutanoate; 4-hydroxyphenylacetate; 7-Aminoclonazepam; Malonate; L-cysteate(1-); Acetate; Acetoacetate; Acetaldehyde; N-acetyl-D-glucosamine; Adenine; Adenosylcobalamin; 2-Oxoglutarate; D-alanine; L-alanine; L-alanyl-L-aspartate; L-alanyl-L-glutamine; L-alanyl-L-glutamate; L-alanylglycine; L-alanyl-L-histidine; L-alanyl-L-leucine; L-alanyl-L-threonine; Allantoin; 7-Amino Nitrozepam; Arbutin; L-arginine; L-aspartate; (R)-3-hydroxybutyrate; Butyrate; butanesulfonate; calcium(2+); Cob(I)alamin; Cob(II)alamin; Cadmium; L-cysteinylglycine; Chloramphenicol; Choline; Citrate; Chloride; Carbon dioxide; Co2+; cytosine; Cu2+; Cyanate; Clonazepam; 2,3-dihydroxicinnamic acid; 3-(2,3-Dihydroxyphenyl)propanoate; ethanesulfonate; Ethanol; Fe2+; Fe3+; Ferrichrome; D-Fructose; Fumarate; D-Galactarate; D-Galactonate; galactitol; D-Glucosamine; glycolaldehyde; D-glucose; D-glucarate(2-); L-glutamate; Glycine; Glycyl-L-asparagine; Glycyl-L-aspartate; glycine betaine; Gly-Cys; Glycyl-L-glutamine; Glycyl-L-glutamate; Glycylleucine; Glycyl-L-methionine; Glycylphenylalanine; Glycylproline; Glycyl-L-tyrosine; proton; Water; Hexadecanoate (n-C16:0); hexanesulfonate; Hg2+; L-histidine; Hypoxanthine; L-isoleucine; Isethionic acid; potassium; D-lactate; L-lactate; L-leucine; L-lysine; L-malate; Maltose; D-Mannose; methanol; D-Methionine; L-methionine; L-methionyl-L-alanine; L-methionine-R-sulfoxide; L-Methionine Sulfoxide; magnesium; Mn2+; D-Mannitol; 3-(n-Morpholino)Propanesulfonic Acid; Menaquinone 8; methanesulfonate; Sodium; Nicotinate; Nitrosochloramphenicol; Ammonium; Nitrite; Nitrate; Nitrazepam, Benzalin, Neozepam; O2; octadecanoate (n-C18:0); Ornithine; oxalate(2-); phenylacetate; Lead; L-phenylalanine; Protoheme; keto-phenylpyruvate; hydrogenphosphate; Pimelate; (R)-Pantothenate; Diphosphate; L-proline; Riboflavin; Salicin; D-glucitol; D-serine; L-serine; sulfate; Spermidine; Succinate; Sucrose; sulfoacetate; Taurine; Thiamin; Trehalose; L-tryptophan; thiosulfate(2-); tetradecanoate (n-C14:0); L-tyrosine; uracil; L-valine; Xanthine; Zinc.

Boundary reactions, cytosol, both ways: Produced biomass; Sulfur; Thiocarboxy-[ThiS protein].